Bacillus subtilis subsp. subtilis str. 168 SEED model (ModelSEED/ProjectNotebooks): Menaquinone and Phylloquinone Biosynthesis
Organism: Bacillus subtilis subsp. subtilis str. 168
7 reactions and 9 genes.

reaction | equation | compartment | EC | gene rule | PMID
Chorismate hydroxymutase | Chorismate <-> Isochorismate | cytosol | 5.4.4.2 | (peg.3086) or (peg.3205) | -
2-succinyl-5-enolpyruvyl-6-hydroxy-3-cyclohexene-1-carboxylate | 2-Oxoglutarate + H+ + Isochorismate -> CO2 + 2-Succinyl-5-enolpyruvyl-6-hydroxy-3-cyclohexene-1-carboxylate | cytosol | 2.2.1.9 | peg.3085 | -
2-succinyl-6-hydroxy-2,4-cyclohexadiene-1-carboxylate synthase | 2-Succinyl-5-enolpyruvyl-6-hydroxy-3-cyclohexene-1-carboxylate -> Pyruvate + SHCHC | cytosol | 4.2.99.20 | peg.3084 | -
rxn04673 | 1-4-Dihydroxy-2-naphthoate + Phytyl diphosphate -> CO2 + PPi + H+ + Demethylphylloquinone | cytosol | 2.5.1.- | peg.3854 | -
rxn04674 | S-Adenosyl-L-methionine + Demethylphylloquinone -> S-Adenosyl-homocysteine + H+ + Vitamin K1 | cytosol | 2.1.1.- | (peg.2279) or (peg.317) | -
O-Succinylbenzoate:CoA ligase (AMP-forming) | ATP + CoA + H+ + Succinylbenzoate -> PPi + AMP + Succinylbenzoyl-CoA | cytosol | 6.2.1.26 | peg.3082 | -
rxn05024 | H+ + Succinylbenzoyl-CoA -> H2O + 1,4-Dihydroxy-2-naphthoyl-CoA | cytosol | 4.1.3.36 | peg.3083 | -

Genes: peg.3086, peg.3205, peg.2279, peg.317, peg.3085, peg.3084, peg.3083, peg.3854, peg.3082